One subsystem of Gut microbiome atlas model msp_0032, a genome-scale metabolic model of Alistipes onderdonkii (metagenomic species pangenome msp_0032): 13 reactions.
The model file names no subsystems; reactions are grouped by the subsystem or pathway that their identifiers have in BiGG, VMH, KEGG or MetaCyc, so a group may be only a fragment of its pathway.

reaction | equation | compartment | EC | gene rule | PMID
L-Serine hydro-lyase (adding indoleglycerol-phosphate) | L-Serine + indol => H2O + L-Tryptophan | cytosol | 4.2.1.20 | - | -
L-Arogenate hydro-lyase (decarboxylating) | H+ + Pretyrosine => H2O + CO2 + L-Phenylalanine | cytosol | 4.2.1.51, 4.2.1.91 | - | -
Phosphoenolpyruvate:D-erythrose-4-phosphate | H2O + Phosphoenolpyruvate + D-Erythrose4-phosphate => Phosphate + H+ + DAHP | cytosol | 2.5.1.54, 4.1.2.15 | - | -
2-Dehydro-3-deoxy-D-arabino-heptonate 7-phosphate phosphate-lyase | DAHP => Phosphate + H+ + 5-Dehydroquinate | cytosol | 4.2.3.4, 4.6.1.3 | - | -
3-Dehydroquinate hydro-lyase | 5-Dehydroquinate => H2O + 3-Dehydroshikimate | cytosol | 4.2.1.10 | - | -
Shikimate:NADP+ 5-oxidoreductase | NADP + Shikimate <=> NADPH + H+ + 3-Dehydroshikimate | cytosol | 1.1.1.25, 1.1.1.282 | - | -
(1S,2R)-1-C-(indol-3-yl)glycerol 3-phosphate | Glyceraldehyde3-phosphate + indol => Indoleglycerol phosphate | cytosol | 4.1.2.8, 4.2.1.20 | - | -
ATP:shikimate 3-phosphotransferase | ATP + Shikimate => ADP + 3-phosphoshikimate | cytosol | 2.7.1.71 | - | -
Phosphoenolpyruvate:3-phosphoshikimate | Phosphoenolpyruvate + 3-phosphoshikimate <=> Phosphate + H+ + 5-O--1-Carboxyvinyl-3-phosphoshikimate | cytosol | 2.5.1.19 | - | -
5-O-(1-Carboxyvinyl)-3-phosphoshikimate phosphate-lyase | 5-O--1-Carboxyvinyl-3-phosphoshikimate => Phosphate + H+ + Chorismate | cytosol | 4.2.3.5 | - | -
Chorismate pyruvatemutase | Chorismate => Prephenate | cytosol | 5.4.99.5 | - | -
Prephenate hydro-lyase (decarboxylating) | H+ + Prephenate => H2O + CO2 + Phenylpyruvate | cytosol | 4.2.1.51, 4.2.1.91 | - | -
Prephenate:NAD+ oxidoreductase(decarboxylating) | NAD + Prephenate => NADH + CO2 + p-hydroxyphenylpyruvate | cytosol | 1.3.1.12, 1.3.1.43, 1.3.1.52 | - | -

Subsystem: Phenylalanine, tyrosine and tryptophan biosynthesis